A KEGG organism pathway
Organism: Halomonas sp. M1 (Prokaryotes > Bacteria > other Gammaproteobacteria > Halomonas)
The steps and any description are KEGG's general ones. This genome's genes are matched to them by orthology.
Only part of this genome's gene assignments is listed here.

Interactions and regulation (reference wiring, genes placed by orthology)
- tusB activates tusC.
- P8S55_07790 [tusA] activates tusD.
- tusD activates tusC.

Genes
- mnmA (P8S55_05820): tRNA-uridine 2-sulfurtransferase [K00566; EC 2.8.1.13]
- P8S55_04360: sulfurtransferase [K01011; EC 2.8.1.1, 2.8.1.2]
- thiS (P8S55_10485): sulfur carrier protein [K03154]
- moaE (P8S55_01205): molybdopterin synthase catalytic subunit [K03635; EC 2.8.1.12]
- moaB (P8S55_08870): molybdopterin adenylyltransferase [K03638; EC 2.7.7.75]
- moaA (P8S55_08935): GTP 3',8-cyclase [K03639; EC 4.1.99.22]
- P8S55_07790: sulfurtransferase TusA family protein [K04085; EC 2.8.1.-]
- tusD (P8S55_01960): tRNA 2-thiouridine synthesizing protein D [K07235; EC 2.8.1.-]
- tusC (P8S55_01965): tRNA 2-thiouridine synthesizing protein C [K07236]
- tusB (P8S55_01970): tRNA 2-thiouridine synthesizing protein B [K07237]
- moeB (P8S55_05280): molybdopterin-synthase adenylyltransferase [K21029; EC 2.7.7.80]

The pathway described above: Sulfur relay system - Halomonas sp. M1
KEGG pathway hamz04122
Class: Genetic Information Processing > Folding, sorting and degradation

Ubiquitin and ubiquitin-like proteins (Ubls) are signalling messengers that control many cellular functions, such as cell proliferation, apoptosis, and DNA repair. It is suggested that Ub-protein modification evolved from prokaryotic sulfurtransfer systems. Molybdenum cofactor (Moco) and thiamin are sulfur-containing cofactors whose biosynthesis includes a key sulfur transfer step that uses unique sulfur carrier proteins, MoaD and ThiS. Ubiquitin, MoaD, and ThiS are all structurally related proteins whose C-termini are activated through adenylation by homologous E1-like enzymes. s2T biosynthesis may share similar chemistry with Moco and thiamin synthesis. In Saccharomyces cerevisiae, Urm1 and Uba4 function as part of a ubl protein conjugation system, though they have sequence homology to bacterial sulfur-transfer enzymes and the ability to function in sulfur transfer.
